Transport, Outer Membrane Porin in Streptococcus pneumoniae R6
Subsystem of KBase model GCF_000007045.1, a genome-scale metabolic model of Streptococcus pneumoniae R6. It holds 3 reactions and 3 genes.
The model file names no subsystems; reactions are grouped by the subsystem or pathway that their identifiers have in BiGG, VMH, KEGG or MetaCyc, so a group may be only a fragment of its pathway.

1. NMN permease
   Nicotinamide ribonucleotide [extracellular space] <=> Nicotinamide ribonucleotide [cytosol]
   Genes: spr1674

2. FE3t4
   fe3 [extracellular space] => fe3 [cytosol]
   Genes: spr1179

3. Potassium uptake, EC 1.A.1.-.-
   K+ [extracellular space] <=> K+ [cytosol]
   Genes: spr1597

Genes: spr1674, spr1179, spr1597